C_beijerinckii_13821 (DriesClose/Validation-PaRMMoSaHN): bacterial bioluminescence
Organism: an organism or community that the file does not name
22 reactions and 3 genes.

reaction | equation | compartment | EC | gene rule | PMID
rxn00943_c0: Palmitoyl-CoA hydrolase | H2O + Palmitoyl-CoA -> H+ + CoA + Palmitate | cytosol | 3.1.2.2 | - | -
rxn03974_c0: FMNH2:NAD+ oxidoreductase | 2 H+ + NADH + FMN -> NAD + FMNH2 | cytosol | 1.5.1.39 | EGBHEG_05140 | -
rxn03975_c0: FMNH2:NADP+ oxidoreductase | 2 H+ + NADPH + FMN -> NADP + FMNH2 | cytosol | 1.5.1.39 | EGBHEG_05140 | -
rxn06556_c0: Dodecanoyl-[acyl-carrier-protein] hydrolase | H2O + Dodecanoyl-ACP -> H+ + ACP + ddca | cytosol | 3.1.2.21 | EGBHEG_07090 or EGBHEG_20760 | -
rxn08433_c0: fatty-acyl-ACP hydrolase | H2O + Decanoyl-ACP -> H+ + ACP + Decanoate | cytosol | 3.1.2.14 | - | -
rxn08434_c0: fatty-acyl-ACP hydrolase | H2O + Myristoyl-ACP -> H+ + ACP + Myristic acid | cytosol | 3.1.2.14 | - | -
rxn08438_c0: fatty-acyl-ACP hydrolase | H2O + Octanoyl-ACP -> H+ + ACP + octanoate | cytosol | 3.1.2.14 | - | -
rxn08439_c0: decanoyl-CoA hydrolase | H2O + Decanoyl-CoA -> H+ + CoA + Decanoate | cytosol | 3.1.2.2 | - | -
rxn08440_c0: lauroyl-CoA hydrolase | H2O + Lauroyl-CoA -> H+ + CoA + ddca | cytosol | 3.1.2.2 | - | -
rxn08441_c0: myristoyl-CoA hydrolase | H2O + Myristoyl-CoA -> H+ + CoA + Myristic acid | cytosol | 3.1.2.2 | - | -
rxn08444_c0: Stearoyl-CoA hydrolase | H2O + strcoa -> H+ + CoA + ocdca | cytosol | 3.1.2.2 | - | -
rxn09456_c0: fatty-acyl-ACP hydrolase | H2O + Octadecanoyl-ACP -> H+ + ACP + ocdca | cytosol | 3.1.2.14 | - | -
rxn11710_c0: Icosanoyl-CoA hydrolase | H2O + Icosanoyl-CoA -> 2 H+ + CoA + Arachidic acid | cytosol | 3.1.2.2 | - | -
rxn11711_c0: Oleoyl-CoA hydrolase | H2O + Oleoyl-CoA -> H+ + CoA + Oleate | cytosol | 3.1.2.2 | - | -
rxn11712_c0: Linoleoyl-CoA hydrolase | H2O + Linoleoyl-CoA -> 2 H+ + CoA + Linoleate | cytosol | 3.1.2.2 | - | -
rxn11713_c0: rxn11713 | H2O + alpha-Linolenoyl-CoA -> 2 H+ + CoA + Linolenate | cytosol | 3.1.2.2 | - | -
rxn11714_c0: rxn11714 | H2O + (5Z,8Z,11Z,14Z,17Z)-Icosapentaenoyl-CoA -> 2 H+ + CoA + Eicosapentaenoic acid | cytosol | 3.1.2.2 | - | -
rxn11715_c0: rxn11715 | H2O + (4Z,7Z,10Z,13Z,16Z,19Z)-Docosahexaenoyl-CoA -> 2 H+ + CoA + Docosahexaenoic acid | cytosol | 3.1.2.2 | - | -
rxn11716_c0: rxn11716 | H2O + gamma-Linolenoyl-CoA -> 2 H+ + CoA + Gamolenic acid | cytosol | 3.1.2.2 | - | -
rxn11717_c0: rxn11717 | H2O + 8,11,14-Icosatrienoyl-CoA -> 2 H+ + CoA + 8,11,14-Icosatrienoate | cytosol | 3.1.2.2 | - | -
rxn11718_c0: rxn11718 | H2O + Arachidonyl-CoA -> 2 H+ + CoA + Arachidonate | cytosol | 3.1.2.2 | - | -
rxn34724_c0: RXN-9548 | H2O + Stearoyl-[acyl-carrier protein] -> H+ + ACP + ocdca | cytosol | 3.1.2.14 | - | -